adenosine nucleotides degradation II in an organism or community that the file does not name
Subsystem of filtered-Reactions.tbl (DriesClose/Validation-PaRMMoSaHN), a genome-scale metabolic model of an organism or community that the file does not name. It holds 13 reactions and 3 genes.

reaction | equation | compartment | EC | gene rule | PMID
rxn01137_c0: Adenosine aminohydrolase | H2O + H+ + Adenosine -> NH3 + Inosine | cytosol | 3.5.4.4 | HFBJIN_06340 | -
rxn01358_c0: inosine:phosphate alpha-D-ribosyltransferase | Phosphate + Inosine <-> Ribose 1-phosphate + HYXN | cytosol | 2.4.2.1 | HFBJIN_16220 or HFBJIN_21045 | -
rxn01985_c0: Deoxyinosine:orthophosphate ribosyltransferase | Phosphate + Deoxyinosine <-> HYXN + deoxyribose-1-phosphate | cytosol | 2.4.2.1 | HFBJIN_16220 or HFBJIN_21045 | -
rxn01446_c0: Deoxyguanosine:orthophosphate ribosyltransferase | Phosphate + Deoxyguanosine <-> Guanine + deoxyribose-1-phosphate | cytosol | 2.4.2.1 | HFBJIN_16220 or HFBJIN_21045 | -
rxn01548_c0: guanosine:phosphate alpha-D-ribosyltransferase | Phosphate + Guanosine <-> Ribose 1-phosphate + Guanine | cytosol | 2.4.2.1 | HFBJIN_16220 or HFBJIN_21045 | -
rxn01138_c0: Adenosine:phosphate alpha-D-ribosyltransferase | Phosphate + Adenosine <-> Adenine + Ribose 1-phosphate | cytosol | 2.4.2.1 | HFBJIN_16220 or HFBJIN_21045 | -
rxn01859_c0: Deoxyadenosine:orthophosphate ribosyltransferase | Phosphate + Deoxyadenosine <-> Adenine + deoxyribose-1-phosphate | cytosol | 2.4.2.1 | HFBJIN_16220 or HFBJIN_21045 | -
rxn01799_c0: deoxyuridine:orthophosphate 2-deoxy-D-ribosyltransferase | Phosphate + Deoxyuridine <-> Uracil + deoxyribose-1-phosphate | cytosol | 2.4.2.1 | HFBJIN_16220 or HFBJIN_21045 | -
rxn01684_c0: purine-nucleoside:phosphate ribosyltransferase | Phosphate + Nebularine <-> Ribose 1-phosphate + Purine | cytosol | 2.4.2.1 | HFBJIN_16220 or HFBJIN_21045 | -
rxn01646_c0: N-Ribosylnicotinamide:orthophosphate ribosyltransferase | Phosphate + N-Ribosylnicotinamide -> H+ + Ribose 1-phosphate + Nicotinamide | cytosol | 2.4.2.1 | HFBJIN_16220 or HFBJIN_21045 | -
rxn01647_c0: Nicotinate D-ribonucleoside:orthophosphate ribosyltransferase | Phosphate + Nicotinate D-ribonucleoside -> H+ + Ribose 1-phosphate + Niacin | cytosol | 2.4.2.1 | HFBJIN_16220 or HFBJIN_21045 | -
rxn01649_c0: Xanthosine:orthophosphate ribosyltransferase | Phosphate + Xanthosine -> Ribose 1-phosphate + XAN | cytosol | 2.4.2.1 | HFBJIN_16220 or HFBJIN_21045 | -
rxn01858_c0: Deoxyadenosine aminohydrolase | H2O + H+ + Deoxyadenosine -> NH3 + Deoxyinosine | cytosol | 3.5.4.4 | HFBJIN_06340 | -

Genes: HFBJIN_06340, HFBJIN_16220, HFBJIN_21045